A KEGG organism pathway
Organism: Rhodococcus aetherivorans PSBB011
The steps and any description are KEGG's general ones. This genome's genes are matched to them by orthology.
Only part of this genome's gene assignments is listed here.

[Reactions]
L-Glutamate <=> Ammonia. L-Glutamate + NADP+ + H2O <=> 2-Oxoglutarate + Ammonia + NADPH + H+ (R00248, EC 1.4.1.13, 1.4.1.4). Catalysed by glutamate dehydrogenase (NADP+): gdhA (JQ505_20160); glutamate synthase (NADPH) large chain: gltB (JQ505_02970).
L-Glutamine => L-Glutamate. 2 L-Glutamate + NADP+ <=> L-Glutamine + 2-Oxoglutarate + NADPH + H+ (R00114, EC 1.4.1.13). Catalysed by glutamate synthase (NADPH) large chain: gltB.

Name of this pathway: Nitrogen metabolism - Rhodococcus aetherivorans PSBB011
KEGG pathway raet00910
Class: Metabolism > Energy metabolism
